# Cardiolipin Biosynthesis CL(i-12:0/i-21:0/a-25:0/i-15:0) (SMP0054070, PW054978)

Organism: Homo sapiens
Category: Disease

## Description
Cardiolipin (CL) is an important component of the inner mitochondrial membrane where it constitutes about 20% of the total lipid composition. It is essential for the optimal function of numerous enzymes that are involved in mitochondrial energy metabolism. (Wikipedia) Cardiolipin biosynthesis occurs mainly in the mitochondria, but there also exists an alternative synthesis route for CDP-diacylglycerol that takes place in the endoplasmic reticulum. This second route may supplement this pathway. All membrane-localized enzymes are coloured dark green in the image. First, dihydroxyacetone phosphate (or glycerone phosphate) from glycolysis is used by the cytosolic enzyme glycerol-3-phosphate dehydrogenase [NAD(+)] to synthesize sn-glycerol 3-phosphate. Second, the mitochondrial outer membrane enzyme glycerol-3-phosphate acyltransferase esterifies an acyl-group to the sn-1 position of sn-glycerol 3-phosphate to form 1-acyl-sn-glycerol 3-phosphate (lysophosphatidic acid or LPA). Third, the enzyme 1-acyl-sn-glycerol-3-phosphate acyltransferase converts LPA into phosphatidic acid (PA or 1,2-diacyl-sn-glycerol 3-phosphate) by esterifying an acyl-group to the sn-2 position of the glycerol backbone. PA is then transferred to the inner mitochondrial membrane to continue cardiolipin synthesis. Fourth, magnesium-dependent phosphatidate cytidylyltransferase catalyzes the conversion of PA into CDP-diacylglycerol. Fifth, CDP-diacylglycerol--glycerol-3-phosphate 3-phosphatidyltransferase synthesizes phosphatidylglycerophosphate (PGP). Sixth, phosphatidylglycerophosphatase and protein-tyrosine phosphatase dephosphorylates PGP to form phosphatidylglycerol (PG). Last, cardiolipin synthase catalyzes the synthesis of cardiolipin by transferring a phosphatidyl group from a second CDP-diacylglycerol to PG. It requires a divalent metal cation cofactor. Newly synthesized cardiolipins undergo remodeling, a process carried out by the enzyme tafazzin. A mutated tafazzin gene disrupts this post-synthetic remodeling and causes Barth syndrome (BTHS), an X-linked human disease (PMID: 16973164). BTHS patients seem to lack acyl specificity and consequently, many potential cardiolipin species can exist (PMID: 16226238).

## Reactions
1. NADH + Dihydroxyacetone phosphate + Hydrogen Ion => NAD + Glycerol 3-phosphate; enzyme: Glycerol-3-phosphate dehydrogenase [NAD(+)], cytoplasmic (GPD1)
2. Isododecanoyl-CoA + Glycerol 3-phosphate => Coenzyme A + LPA(i-12:0/0:0); enzyme: Glycerol-3-phosphate acyltransferase 1, mitochondrial (GPAM)
3. LPA(i-12:0/0:0) + Isoheneicosanoyl-CoA => Coenzyme A + PA(i-12:0/i-21:0); enzyme: 1-acyl-sn-glycerol-3-phosphate acyltransferase epsilon (AGPAT5)
4. Cytidine triphosphate + PA(i-12:0/i-21:0) => CDP-DG(i-12:0/i-21:0) + Pyrophosphate; enzyme: Phosphatidate cytidylyltransferase 2 (CDS2); EC 2.7.7.41
5. CDP-DG(i-12:0/i-21:0) + Glycerol 3-phosphate => Cytidine monophosphate + PGP(i-12:0/i-21:0); enzyme: CDP-diacylglycerol--glycerol-3-phosphate 3-phosphatidyltransferase, mitochondrial (PGS1); EC 2.7.8.5
6. Water + PGP(i-12:0/i-21:0) => Phosphate + PG(i-12:0/i-21:0); enzyme: Phosphatidylglycerophosphatase and protein-tyrosine phosphatase 1 (PTPMT1)
7. CDP-DG(a-25:0/i-15:0) + PG(i-12:0/i-21:0) => Cytidine monophosphate + CL(i-12:0/i-21:0/a-25:0/i-15:0); enzyme: Cardiolipin synthase (CRLS1)

## Linked pathways
Glycolysis via Dihydroxyacetone phosphate

## Proteins
Phosphatidate cytidylyltransferase 2 (CDS2, O95674); Cardiolipin synthase (CRLS1, Q9UJA2); CDP-diacylglycerol--glycerol-3-phosphate 3-phosphatidyltransferase, mitochondrial (PGS1, Q32NB8); Glycerol-3-phosphate acyltransferase 1, mitochondrial (GPAM, Q9HCL2); Glycerol-3-phosphate dehydrogenase [NAD(+)], cytoplasmic (GPD1, P21695); Phosphatidylglycerophosphatase and protein-tyrosine phosphatase 1 (PTPMT1, Q8WUK0); 1-acyl-sn-glycerol-3-phosphate acyltransferase epsilon (AGPAT5, Q9NUQ2)

## Metabolites
CDP-DG(a-25:0/i-15:0); CDP-DG(i-12:0/i-21:0); CL(i-12:0/i-21:0/a-25:0/i-15:0); Coenzyme A; Cytidine monophosphate; Cytidine triphosphate; Dihydroxyacetone phosphate; Glycerol 3-phosphate; Hydrogen Ion; Isododecanoyl-CoA; Isoheneicosanoyl-CoA; LPA(i-12:0/0:0); NAD; NADH; PA(i-12:0/i-21:0); PG(i-12:0/i-21:0); PGP(i-12:0/i-21:0); Phosphate; Pyrophosphate; Water

## References
PMID 16678169, PMID 21173190, PMID 22409430, PMID 18238778, PMID 16460752, PMID 24549054, PMID 7772607, PMID 14702039, PMID 17974005